MS_reconstructed_model.sbml (mishakula-group/BioEMMA_article): Galactose metabolism
Organism: an organism or community that the file does not name
18 reactions and 23 genes.
The model file names no subsystems; reactions are grouped by the subsystem or pathway that their identifiers have in BiGG, VMH, KEGG or MetaCyc, so a group may be only a fragment of its pathway.

1. UDPglucose 4-epimerase (rxn00214_c0), EC 5.1.3.2
   UDP-glucose ⇌ UDP-galactose  (cytosol)
   Genes: JOIDHODP_00644

2. UDP-D-galactopyranose furanomutase (rxn00358_c0), EC 5.4.99.9
   UDP-galactose ⇌ UDP-D-galacto-1,4-furanose  (cytosol)
   Genes: JOIDHODP_03217

3. UDPglucose:alpha-D-galactose-1-phosphate uridylyltransferase (rxn00701_c0), EC 2.7.7.12
   UDP-glucose + D-Galactose 1-phosphate ⇌ UDP-galactose + Glucose-1-phosphate  (cytosol)
   Genes: JOIDHODP_00645

4. D-Galactonate hydro-lyase (rxn02173_c0), EC 4.2.1.6
   D-Galactonate → H2O + 2-Dehydro-3-deoxy-D-galactonate  (cytosol)
   Genes: JOIDHODP_02080

5. ATP:2-dehydro-3-deoxy-galactonokinase (rxn02429_c0), EC 2.7.1.178, 2.7.1.58
   ATP + 2-Dehydro-3-deoxy-D-galactonate → ADP + H+ + 2-Dehydro-3-deoxy-D-galactonate 6-phosphate  (cytosol)
   Genes: JOIDHODP_02078

6. 2-dehydro-3-deoxy-D-galactonate-6-phosphate D-glyceraldehyde-3-phosphate-lyase (pyruvate-forming) (rxn00783_c0), EC 4.1.2.21, 4.1.2.55
   2-Dehydro-3-deoxy-D-galactonate 6-phosphate ⇌ Pyruvate + Glyceraldehyde3-phosphate  (cytosol)
   Genes: JOIDHODP_02079

7. D-tagatose 1,6-bisphosphate D-glyceraldehyde-3-phosphate-lyase (glycerone-phosphate-forming) (rxn00787_c0), EC 4.1.2.40
   D-Tagatose 1,6-biphosphate ⇌ Glycerone-phosphate + Glyceraldehyde3-phosphate  (cytosol)
   Genes: JOIDHODP_01933 or JOIDHODP_01938 or JOIDHODP_02429

8. a-galactosidase (stachyose) (rxn02596_c0), EC 3.2.1.22
   H2O + Stachyose → Galactose + Melitose  (cytosol)
   Genes: JOIDHODP_01805

9. ATP:D-galactose 1-phosphotransferase (rxn00808_c0), EC 2.7.1.6
   ATP + Galactose → ADP + H+ + D-Galactose 1-phosphate  (cytosol)
   Genes: JOIDHODP_00646

10. UTP:alpha-D-galactose-1-phosphate uridylyltransferase (rxn00355_c0), EC 2.7.7.10
   UTP + D-Galactose 1-phosphate → PPi + UDP-galactose  (cytosol)
   Genes: JOIDHODP_00645

11. melibiose galactohydrolase (rxn00817_c0), EC 3.2.1.22
   H2O + Melibiose ⇌ D-Glucose + Galactose  (cytosol)
   Genes: JOIDHODP_01805

12. Raffinose galactohydrolase (rxn00818_c0), EC 3.2.1.22
   H2O + Melitose → Sucrose + Galactose  (cytosol)
   Genes: JOIDHODP_01805

13. N-Acetyl-D-galactosamine 6-phosphate amidohydrolase (rxn03504_c0), EC 3.5.1.25
   H2O + N-Acetyl-D-galactosamine 6-phosphate ⇌ Acetate + D-Galactosamine 6-phosphate  (cytosol)
   Genes: JOIDHODP_03739 or JOIDHODP_01936

14. rxn11877 (rxn11877_c0), EC 5.3.1.-
   H2O + D-Galactosamine 6-phosphate ⇌ NH3 + H+ + D-Tagatose 6-phosphate  (cytosol)
   Genes: JOIDHODP_01942

15. ATP:D-tagatose-6-phosphate 1-phosphotransferase (rxn02314_c0), EC 2.7.1.11, 2.7.1.144, 2.7.1.56
   ATP + D-Tagatose 6-phosphate → ADP + H+ + D-Tagatose 1,6-biphosphate  (cytosol)
   Genes: JOIDHODP_03161 or JOIDHODP_00265

16. Galactitol-1-phosphate:NAD oxidoreductase (rxn03856_c0), EC 1.1.1.-, 1.1.1.251
   NAD + Galactitol 1-phosphate ⇌ NADH + H+ + D-Tagatose 6-phosphate  (cytosol)
   Genes: JOIDHODP_02424

17. rxn03838 (rxn03838_c0), EC 3.2.1.22
   H2O + Manninotriose → Galactose + Melibiose  (cytosol)
   Genes: JOIDHODP_01805

18. Protein-N(pai)-phosphohistidine:sugar N(pai)-phosphotransferase (rxn06934_c0), EC 2.7.1.69
   Dulcose + Protein N-pros-phosphohistidine ⇌ Galactitol 1-phosphate + Protein histidine  (cytosol)
   Genes: JOIDHODP_02750 or JOIDHODP_02749 or JOIDHODP_02426 or JOIDHODP_02747 or JOIDHODP_02427 or JOIDHODP_02425